Bradyrhizobium japonicum USDA 110 (ModelSEED/ProjectNotebooks), a genome-scale metabolic model of Bradyrhizobium diazoefficiens USDA 110: subsystems with one or two reactions
The model file names no subsystems; reactions are grouped by the subsystem or pathway that their identifiers have in BiGG, VMH, KEGG or MetaCyc, so a group may be only a fragment of its pathway.

L-lysine biosynthesis I
- Pyruvate + L-Aspartate4-semialdehyde -> H+ + Dihydrodipicolinate + 2 H2O in the cytosol. L-Aspartate-4-semialdehyde hydro-lyase (adding pyruvate and (EC 4.2.1.52), encoded by peg_3884 or peg_4423 or peg_3302 or peg_6784 or peg_7272 or peg_7382 or peg_5072.

Tropane, piperidine and pyridine alkaloid biosynthesis
- 2-Aminoadipate 6-semialdehyde -> H+ + delta1-Piperideine-6-L-carboxylate + H2O in the cytosol. 2-Aminoadipate 6-semialdehyde (EC 1.4.1.18), spontaneous (no gene).

rubber biosynthesis
- Isopentenyldiphosphate + Farnesyldiphosphate -> trans,trans,cis-Geranylgeranyl diphosphate + PPi in the cytosol. Farnesyl diphosphate:Isopentenyl diphosphate farnesyl transferase (EC 2.5.1.-), encoded by peg_852 or peg_4857.

Styrene degradation
- Acrylamide + H2O -> Acrylate + NH3 in the cytosol. AMID5 (EC 3.5.1.4), encoded by peg_973.

Butanoate metabolism
- H+ + Acetoacetate + CoA + ATP -> AMP + PPi + Acetoacetyl-CoA in the cytosol. Acetoacetate:CoA ligase (AMP-forming) (EC 6.2.1.16), encoded by peg_4674 or peg_4282.
- NAD + D-Malate -> CO2 + NADH + Pyruvate in the cytosol. (R)-Malate:NAD+ oxidoreductase (decarboxylating) (EC 1.1.1.83), encoded by peg_2916 or peg_6570.

glycerol degradation V
- Phosphoenolpyruvate + Glycerone <-> Glycerone-phosphate + Pyruvate in the cytosol. Phosphoenolpyruvate:glycerone phosphotransferase (EC 2.7.1.121), encoded by peg_3577 or peg_3572 or peg_3573 or peg_3574.

Taurine and hypotaurine metabolism
- H+ + Acetyl-CoA + Phosphate <-> Acetylphosphate + CoA in the cytosol. Acetyl-CoA:orthophosphate acetyltransferase (EC 2.3.1.8), encoded by peg_3457.
- H+ + Acetate + ATP <-> Acetylphosphate + ADP in the cytosol. ATP:acetate phosphotransferase (EC 2.7.2.1, 2.7.2.15), encoded by peg_3458 or peg_2517.

molybdenum cofactor biosynthesis
- Molybdate [extracellular space] + H2O [cytosol] + ATP [cytosol] -> H+ [cytosol] + Molybdate [cytosol] + ADP [cytosol] + Phosphate [cytosol]. molybdate transport via ABC system (EC 3.6.3.29, 3.A.1.8.-), encoded by peg_6953 or peg_1719 or peg_1780 or peg_6952 or peg_8160 or peg_6951 or peg_8161 or peg_8162.

pyruvate to cytochrome bo oxidase electron transfer
- Ubiquinone-8 + H2O + Pyruvate -> CO2 + Acetate + Ubiquinol-8 in the cytosol. pyruvate oxidase (EC 1.2.2.2, 1.2.5.1), encoded by peg_7286.

Aminobenzoate degradation
- H2O + Benzamide -> NH3 + Benzoate in the cytosol. Acylamide aminohydrolase (EC 3.5.1.4), encoded by peg_973.

Dioxin degradation
- 2 H+ + SALC + NADH + O2 -> NAD + CO2 + H2O + Catechol in the cytosol. salicylate,NADH:oxygen oxidoreductase (1-hydroxylating, (EC 1.14.13.1), encoded by peg_5591.

Cyanoamino acid metabolism
- L-Glutamate + L-3-Cyanoalanine <-> H2O + gamma-Glutamyl-beta-cyanoalanine in the cytosol. (5-Glutamyl)-peptide:amino-acid 5-glutamyltransferase (EC 2.3.2.2), encoded by peg_583 or peg_2872 or peg_2229 or peg_2404 or peg_7156 or peg_8231.

catechol degradation to beta-ketoadipate
- Muconolactone <-> H+ + cis,cis-Muconate in the cytosol. 2,5-Dihydro-5-oxofuran-2-acetate lyase (decyclizing) (EC 5.5.1.1), encoded by peg_5895 or peg_8121.

Lipid A-core biosynthesis (E. coli K-12)
- ADP-L-glycero-D-manno-heptose + kdo2-lipid a <-> heptosyl-kdo2-lipidA + ADP in the cytosol. heptosyltransferase I (LPS core synthesis) (EC 2.4.-.-), encoded by INITIAL.
- heptosyl-kdo2-lipidA + ADP-L-glycero-D-manno-heptose <-> ADP + heptosyl-heptosyl-kdo2-lipidA in the cytosol. heptosyltransferase II (LPS core synthesis) (EC 2.-.-.-), encoded by peg_5929.

Biosynthesis of siderophore group nonribosomal peptides
- Isochorismate + H2O -> 2,3-Dihydro-2,3-dihydroxybenzoate_C7H7O4 + Pyruvate in the cytosol. Isochorismate pyruvate-hydrolase (EC 3.3.2.1), encoded by peg_1286 or peg_3369 or peg_5631 or peg_6151 or peg_2725.

aerobic respiration I (cytochrome c)
- H+ + Ubiquinone-8 + NADH -> NAD + Ubiquinol-8 in the cytosol. NADH dehydrogenase (ubiquinone-8 ) (EC 1.6.5.2, 1.6.5.3, 1.6.5.9), encoded by peg_2792 or peg_3727 or peg_2205 or peg_1051.
- Ubiquinone-8 + Succinate <-> Fumarate + Ubiquinol-8 in the cytosol. succinate dehydrogenase (irreversible) (EC 1.3.5.1, 1.3.99.1), encoded by peg_514 and peg_515 and peg_512 and peg_513.

Glycerolipid metabolism
- NAD + H2O + D-Glyceraldehyde <-> 2 H+ + NADH + Glycerate in the cytosol. D-Glyceraldehyde:NAD+ oxidoreductase (EC 1.2.1.3), encoded by peg_3776 or peg_6322 or peg_4784 or peg_7884 or peg_7607.
- Glycerol + ATP <-> Glycerol-3-phosphate + ADP in the cytosol. ATP:glycerol 3-phosphotransferase (EC 2.7.1.30), encoded by peg_1410.

TCA cycle VII (acetate-producers)
- Ubiquinone-8 + L-Malate <-> Ubiquinol-8 + Oxaloacetate in the cytosol. Malate dehydrogenase (ubiquinone 8 as acceptor) (EC 1.1.5.4, 1.1.99.16), encoded by peg_284.

ophiobolin F biosynthesis
- Isopentenyldiphosphate + Geranylgeranyl diphosphate -> PPi + pendp in the cytosol. GGTT (EC 2.5.1.81), encoded by peg_2148 or peg_2531 or peg_946.

glycerol-3-phosphate to cytochrome bo oxidase electron transfer
- Ubiquinone-8 + Glycerol-3-phosphate -> Glycerone-phosphate + Ubiquinol-8 in the cytosol. glycerol-3-phosphate dehydrogenase (ubiquinone-8) (EC 1.1.5.3, 1.1.99.5), encoded by peg_2436.
- Glycerol-3-phosphate + 2-Demethylmenaquinone 8 -> Glycerone-phosphate + 2-Demethylmenaquinol 8 in the cytosol. glycerol-3-phosphate dehydrogenase (demethylmenaquinone-8) (EC 1.1.5.3, 1.1.99.5), encoded by peg_2436.

L-valine degradation I
- Isobutyryl-CoA + FAD <-> FADH2 + Methacrylyl-CoA in the cytosol. 2-Methylpropanoyl-CoA:(acceptor) 2,3-oxidoreductase (EC 1.3.8.-), encoded by peg_2947 or peg_3955 or peg_7270.

superpathway of histidine, purine, and pyrimidine biosynthesis
- S-Dihydroorotate + Ubiquinone-8 -> Orotate + Ubiquinol-8 in the cytosol. dihydoorotic acid dehydrogenase (quinone8) (EC 1.3.3.1, 1.3.5.2), encoded by peg_1140.

trehalose biosynthesis I
- UDP-glucose + D-glucose-6-phosphate <-> Trehalose 6-phosphate + UDP in the cytosol. UDPglucose:D-glucose-6-phosphate 1-alpha-D-glucosyltransferase (EC 2.4.1.15), encoded by peg_322.

pentose phosphate pathway (oxidative branch) I
- NADP + D-glucose-6-phosphate <-> H+ + NADPH + 6-phospho-D-glucono-1-5-lactone in the cytosol. D-Glucose-6-phosphate:NADP+ 1-oxoreductase (EC 1.1.1.363, 1.1.1.49), encoded by peg_6760.

pyruvate fermentation to hexanol (engineered)
- H+ + (2E)-Hexenoyl-CoA + NADH -> NAD + Hexanoyl-CoA in the cytosol. acyl-CoA dehydrogenase (hexanoyl-CoA) (EC 1.3.1.44), encoded by peg_981 or peg_6377 or peg_4419 or peg_6791 or peg_2426 or peg_5737.

superoxide radicals degradation
- 2 O2- -> H2O2 + O2 in the cytosol. Superoxide:superoxide oxidoreductase (EC 1.15.1.1), encoded by peg_7559 or peg_7774.

long-chain fatty acid activation
- H+ + ocdca + CoA + ATP -> strcoa + AMP + PPi in the cytosol. fatty-acid--CoA ligase (octadecanoate) (EC 6.2.1.3), encoded by peg_5963 or peg_3433 or peg_980 or peg_3402 or peg_4711 or peg_7820 or peg_509 or peg_2948 or peg_1319 or peg_1329.
- H+ + Myristic acid + CoA + ATP -> Myristoyl-CoA + AMP + PPi in the cytosol. fatty-acid--CoA ligase (tetradecanoate) (EC 6.2.1.3), encoded by peg_5963 or peg_3433 or peg_980 or peg_3402 or peg_4711 or peg_7820 or peg_509 or peg_2948 or peg_1319 or peg_1329.

Polycyclic aromatic hydrocarbon degradation
- 2 H+ + 1-Hydroxy-2-naphthoate + NADH + O2 -> NAD + 1,2-Naphthalenediol + CO2 + H2O in the cytosol. rxn03906 (EC 1.14.13.1, 1.14.13.135), encoded by peg_5591.

superpathway of phospholipid biosynthesis I (bacteria)
- strcoa + Glycerol-3-phosphate -> 1-octadecanoyl-sn-glycerol 3-phosphate + CoA in the cytosol. stearoyl-glycerol-3-phosphate O-acyltransferase (EC 2.3.1.15), encoded by peg_5101 and peg_5021.

Inositol phosphate metabolism
- Inositol 1-phosphate + H2O -> H+ + L-Inositol + Phosphate in the cytosol. myo-Inositol 1-phosphate phosphahydrolase (EC 3.1.3.25), encoded by peg_1517.
- Inositol 4-phosphate + H2O -> H+ + L-Inositol + Phosphate in the cytosol. myo-Inositol 4-phosphate phosphahydrolase (EC 3.1.3.25), encoded by peg_1517.

superpathway of (Kdo)2-lipid A biosynthesis
- D-Arabinose5-phosphate <-> D-Ribulose5-phosphate in the cytosol. D-Arabinose-5-phosphate ketol-isomerase (EC 5.3.1.13), encoded by GAP.

arsenic detoxification (mammals)
- Arsenite [cytosol] <-> Arsenite [extracellular space]. arsenite transporter via uniport, encoded by peg_5272.

superpathway of chorismate metabolism
- GTP + H2O -> H+ + Formate + 7,8-Dihydroneopterin 3'-triphosphate in the cytosol. GTP 7,8-8,9-dihydrolase (EC 3.5.4.16), encoded by peg_5522.

Carbon fixation pathways in prokaryotes
- Succinate + FAD <-> FADH2 + Fumarate in the cytosol. Succinate:(acceptor) oxidoreductase (EC 1.3.99.1), encoded by peg_514 and peg_515 and peg_512 and peg_513.

sedoheptulose bisphosphate bypass
- Sedoheptulose7-phosphate + ATP <-> Sedoheptulose 1,7-bisphosphate + ADP in the cytosol. ATP:Sedoheptulose 7-phosphate 1-phosphotransferase (EC 2.7.1.11), encoded by peg_2850.

ATP biosynthesis
- ADP [cytosol] + 4 H+ [extracellular space] + Phosphate [cytosol] <-> 3 H+ [cytosol] + H2O [cytosol] + ATP [cytosol]. ATP synthase (four protons for one ATP) (EC 3.6.3.14, 7.1.2.2), encoded by peg_1187 and peg_440 and peg_441 and peg_1185 and peg_442 and peg_443 and peg_1189 and peg_1188 and peg_439.

(aminomethyl)phosphonate degradation
- PPi + H2O -> 2 H+ + 2 Phosphate in the cytosol. Pyrophosphate phosphohydrolase (EC 3.6.1.1), encoded by peg_548.

aminopropanol phosphate biosynthesis II
- H+ + L-2-Amino-acetoacetate -> CO2 + Aminoacetone in the cytosol. L-2-amino-3-oxobutanoate decarboxylation (spontaneous), spontaneous (no gene).